Path2Models BMID000000141005: Phosphonate and phosphinate metabolism
Organism: Pseudoxanthomonas spadix (strain BD-a59)
1 reaction and 2 genes.
The model assigns no subsystems; reactions are grouped by the KEGG pathway of their KEGG reaction, so a group may be only a fragment of its pathway. Arrows are two-way because the pipeline did not curate directions.

1. Phosphonoacetate phosphonohydrolase, EC 3.11.1.2
   H2O + hydrogen phosphonatoacetate(2-) <=> H(+) + acetate + phosphate  (intracellular)
   Genes: DSC_09210 or MetaCyc_GH5V_1664_MONOMER